Glucosinolate biosynthesis in Mannheimia haemolytica M42548
Subsystem of Path2Models BMID000000142234, a genome-scale metabolic model of Mannheimia haemolytica M42548. It holds 3 reactions and 2 genes.
The model assigns no subsystems; reactions are grouped by the KEGG pathway of their KEGG reaction, so a group may be only a fragment of its pathway. Arrows are two-way because the pipeline did not curate directions.

1. L-Valine:2-oxoglutarate aminotransferase, EC 2.6.1.42, 2.6.1.6
   3-methyl-2-oxobutanoate + L-glutamate <=> L-valine zwitterion + 2-oxoglutarate  (intracellular)
   Genes: MHH_c27380 or MHH_c26730

2. L-Isoleucine:2-oxoglutarate aminotransferase, EC 2.6.1.42, 2.6.1.67
   2-oxoglutarate + L-isoleucine zwitterion <=> (S)-3-methyl-2-oxovalerate + L-glutamate  (intracellular)
   Genes: MHH_c27380

3. L-Leucine:2-oxoglutarate aminotransferase, EC 2.6.1.42, 2.6.1.6, 2.6.1.67
   4-methyl-2-oxopentanoate + L-glutamate <=> L-leucine zwitterion + 2-oxoglutarate  (intracellular)
   Genes: MHH_c27380